# De Novo Triacylglycerol Biosynthesis TG(10:0/i-14:0/i-15:0) (SMP0108865, PW109908)

Organism: Bos taurus
Category: Metabolic

## Summary
A triglyceride (TG, triacylglycerol, TAG, or triacylglyceride) is an ester derived from glycerol and three fatty acids. Triglycerides are the main constituents of body fat in humans and other animals, as well as vegetable fat. They are also present in the blood to enable the bidirectional transference of adipose fat and blood glucose from the liver, and are a major component of human skin oils (Wikipedia). De novo biosynthesis of triglycerides is also known as the phosphatidic acid pathway, and it is mainly associated with the liver and adipose tissue. All membrane-localized enzymes are coloured dark green in the image. First, dihydroxyacetone phosphate (or glycerone phosphate) from glycolysis is used by the cytosolic enzyme glycerol-3-phosphate dehydrogenase [NAD(+)] to synthesize sn-glycerol 3-phosphate. Second, the mitochondrial outer membrane enzyme glycerol-3-phosphate acyltransferase esterifies an acyl-group to the sn-1 position of sn-glycerol 3-phosphate to form 1-acyl-sn-glycerol 3-phosphate (lysophosphatidic acid or LPA). The next three steps are localized to the endoplasmic reticulum membrane. The enzyme 1-acyl-sn-glycerol-3-phosphate acyltransferase converts LPA into phosphatidic acid (1,2-diacyl-sn-glycerol 3-phosphate) by esterifying an acyl-group to the sn-2 position of the glycerol backbone. Next, magnesium-dependent phosphatidate phosphatase catalyzes the conversion of phosphatidic acid into diacylglycerol. Last, the enzyme diacylglycerol O-acyltransferase synthesizes triacylglycerol from diacylglycerol and a fatty acyl-CoA.

## Proteins
Glycerol-3-phosphate dehydrogenase [NAD(+)], cytoplasmic (GPD1, Q5EA88); Dihydroxyacetone phosphate acyltransferase (GNPAT, A4IF87); Lipin 1 (LPIN1, E1BPE8); Diacylglycerol O-acyltransferase 1 (DGAT1, Q8MK44); 1-acyl-sn-glycerol-3-phosphate acyltransferase alpha (AGPAT1, Q95JH2)

## Metabolites
Coenzyme A; DG(10:0/i-14:0/0:0); Decanoyl-CoA; Dihydroxyacetone phosphate; Glycerol 3-phosphate; Hydrogen Ion; Isopentadecanoyl-CoA; Isotetradecanoyl-CoA; LPA(10:0/0:0); NAD; NADH; PA(10:0/i-14:0); Phosphate; TG(10:0/i-14:0/i-15:0); Water

## Steps
1. NADH + Dihydroxyacetone phosphate + Hydrogen Ion => NAD + Glycerol 3-phosphate; catalyst: Glycerol-3-phosphate dehydrogenase [NAD(+)], cytoplasmic (GPD1)
2. Decanoyl-CoA + Glycerol 3-phosphate => Coenzyme A + LPA(10:0/0:0); catalyst: Dihydroxyacetone phosphate acyltransferase (GNPAT)
3. Transport: LPA(10:0/0:0) [Mitochondrial Outer Membrane] => LPA(10:0/0:0) [Endoplasmic Reticulum Membrane]
4. LPA(10:0/0:0) + Isotetradecanoyl-CoA => Coenzyme A + PA(10:0/i-14:0); catalyst: 1-acyl-sn-glycerol-3-phosphate acyltransferase alpha (AGPAT1)
5. Water + PA(10:0/i-14:0) => DG(10:0/i-14:0/0:0) + Phosphate; catalyst: Lipin 1 (LPIN1)
6. DG(10:0/i-14:0/0:0) + Isopentadecanoyl-CoA => Coenzyme A + TG(10:0/i-14:0/i-15:0); catalyst: Diacylglycerol O-acyltransferase 1 (DGAT1)

## Linked pathways
Glycolysis via Dihydroxyacetone phosphate